83332.12 (emmamglass/ProbioticsAndWomensHealth): Lysine degradation
Organism: Mycobacterium tuberculosis H37Rv
5 reactions and 7 genes.
The model file names no subsystems; reactions are grouped by the subsystem or pathway that their identifiers have in BiGG, VMH, KEGG or MetaCyc, so a group may be only a fragment of its pathway.
Gene identifiers with a prefix, such as spoi:IMCC21906_00377, appear to be sequence matches in KEGG and can belong to other species.

1. L-lysine 6-monooxygenase (NADPH), EC 1.14.13.59
   NADPH + O2 + L-Lysine -> H2O + NADP + N6-Hydroxy-L-lysine  (cytosol)
   Genes: spoi:IMCC21906_00377

2. Acetyl-CoA:N6-hydroxy-L-lysine 6-acetyltransferase, EC 2.3.1.102
   N6-Hydroxy-L-lysine + Acetyl-CoA -> N6-Acetyl-N6-hydroxylysine + CoA  (cytosol)
   Genes: samb:SAM23877_5504

3. glutarate-semialdehyde:NAD+ oxidoreductase, EC 1.2.1.20
   5-Oxopentanoate + H2O + NAD <-> Glutarate + NADH + 2 H+  (cytosol)
   Genes: mtg:MRGA327_01485 or mtu:Rv1731

4. 2,5-Diaminohexanoate:NAD+ oxidoreductase (deaminating), EC 1.4.1.12
   2,5-Diaminohexanoate + H2O + NAD <-> 2-Amino-5-oxohexanoate + NADH + NH3 + H+  (cytosol)
   Genes: mdu:MDUV_00200 or mtg:MRGA327_06630 or mtu:Rv0926c

5. 2,5-Diaminohexanoate:NADP+ oxidoreductase (deaminating), EC 1.4.1.12
   H2O + NADP + 2,5-Diaminohexanoate <-> NADPH + NH3 + H+ + 2-Amino-5-oxohexanoate  (cytosol)
   Genes: mdu:MDUV_00200 or mtg:MRGA327_06630 or mtu:Rv0926c

Genes: samb:SAM23877_5504, spoi:IMCC21906_00377, mtg:MRGA327_01485, mtu:Rv1731, mdu:MDUV_00200, mtg:MRGA327_06630, mtu:Rv0926c